Purine metabolism in Burkholderia gladioli
Subsystem of Burkholderia.gladioli_11_model (LanCong07/maize), a genome-scale metabolic model of Burkholderia gladioli. It holds 3 reactions.
The model file names no subsystems; reactions are grouped by the subsystem or pathway that their identifiers have in BiGG, VMH, KEGG or MetaCyc, so a group may be only a fragment of its pathway.

reaction | equation | compartment | EC | gene rule | PMID
DGTP:pyruvate 2-O-phosphotransferase, cytosol | DGDP + H+ + Phosphoenolpyruvate → DGTP + Pyruvate | cytosol | 2.7.1.40 | - | -
ANTDR | ATP + Reduced FMN → DATP + FMN C17H19N4O9P + H2O | cytosol | - | - | -
ATAH_1 | Allantoate + H2O ⇌ (-)-Ureidoglycolate + Urea | cytosol | - | - | -